EColiCore2_deFBA (YannickDuport/rdeFBA-Variability): Reactions with no subsystem (part 3 of 6)
Organism: an organism or community that the file does not name
428 reactions and 2 genes.

reaction | equation | compartment | EC | gene rule | PMID
FBA_enzyme | 32 L-Alanine + 2 L-Cysteine + 16 L-Aspartate + 25 L-Glutamate + 13 L-Phenylalanine + 18 Glycine + 14 L-Histidine + 18 L-Isoleucine + 13 L-Lysine + 17 L-Leucine + 10 L-Methionine + 13 L-Asparagine + 8 L-Proline + 7 L-Glutamine + 10 L-Arginine + 15 L-Serine + 13 L-Threonine + 24 L-Valine + 4 L-Tryptophan + 6 L-Tyrosine + 278 ATP C10H12N5O13P3 + 556 GTP C10H12N5O14P3 → FBA_enzyme + 278 AMP C10H12N5O7P + 278 Diphosphate + 556 GDP C10H12N5O11P2 + 556 Phosphate | cytosol | - | R_gene | -
FBP_enzyme | 96 L-Alanine + 24 L-Cysteine + 72 L-Aspartate + 108 L-Glutamate + 68 L-Phenylalanine + 116 Glycine + 36 L-Histidine + 84 L-Isoleucine + 88 L-Lysine + 108 L-Leucine + 24 L-Methionine + 52 L-Asparagine + 52 L-Proline + 40 L-Glutamine + 60 L-Arginine + 76 L-Serine + 64 L-Threonine + 104 L-Valine + 56 L-Tyrosine + 8 Magnesium + 1328 ATP C10H12N5O13P3 + 2656 GTP C10H12N5O14P3 → FBP_enzyme + 1328 AMP C10H12N5O7P + 1328 Diphosphate + 2656 GDP C10H12N5O11P2 + 2656 Phosphate | cytosol | - | R_gene | -
FCLT_enzyme | 31 L-Alanine + 4 L-Cysteine + 15 L-Aspartate + 22 L-Glutamate + 8 L-Phenylalanine + 21 Glycine + 7 L-Histidine + 13 L-Isoleucine + 11 L-Lysine + 38 L-Leucine + 13 L-Methionine + 7 L-Asparagine + 22 L-Proline + 13 L-Glutamine + 23 L-Arginine + 19 L-Serine + 14 L-Threonine + 20 L-Valine + 5 L-Tryptophan + 14 L-Tyrosine + 320 ATP C10H12N5O13P3 + 640 GTP C10H12N5O14P3 → FCLT_enzyme + 320 AMP C10H12N5O7P + 320 Diphosphate + 640 GDP C10H12N5O11P2 + 640 Phosphate | cytosol | - | R_gene | -
FE2tpp_enzyme | 34 L-Alanine + L-Cysteine + 4 L-Aspartate + 8 L-Glutamate + 11 L-Phenylalanine + 30 Glycine + 4 L-Histidine + 21 L-Isoleucine + 6 L-Lysine + 42 L-Leucine + 15 L-Methionine + 7 L-Asparagine + 15 L-Proline + 5 L-Glutamine + 4 L-Arginine + 18 L-Serine + 9 L-Threonine + 17 L-Valine + 2 L-Tryptophan + 4 L-Tyrosine + 257 ATP C10H12N5O13P3 + 514 GTP C10H12N5O14P3 → FE2tpp_enzyme + 257 AMP C10H12N5O7P + 257 Diphosphate + 514 GDP C10H12N5O11P2 + 514 Phosphate | cytosol | - | R_gene | -
FE3abcpp_enzyme | 22 L-Alanine + 3 L-Cysteine + 20 L-Aspartate + 21 L-Glutamate + 16 L-Phenylalanine + 29 Glycine + 9 L-Histidine + 19 L-Isoleucine + 12 L-Lysine + 35 L-Leucine + 14 L-Methionine + 11 L-Asparagine + 16 L-Proline + 24 L-Glutamine + 22 L-Arginine + 18 L-Serine + 16 L-Threonine + 28 L-Valine + L-Tryptophan + 12 L-Tyrosine + 348 ATP C10H12N5O13P3 + 696 GTP C10H12N5O14P3 → FE3abcpp_enzyme + 348 AMP C10H12N5O7P + 348 Diphosphate + 696 GDP C10H12N5O11P2 + 696 Phosphate | cytosol | - | R_gene | -
FHL_enzyme | 452 L-Alanine + 92 L-Cysteine + 161 L-Aspartate + 184 L-Glutamate + 197 L-Phenylalanine + 306 Glycine + 96 L-Histidine + 259 L-Isoleucine + 128 L-Lysine + 568 L-Leucine + 145 L-Methionine + 118 L-Asparagine + 195 L-Proline + 144 L-Glutamine + 219 L-Arginine + 244 L-Serine + 233 L-Threonine + 317 L-Valine + 76 L-Tryptophan + 118 L-Tyrosine + 7 [4Fe-4S] iron-sulfur cluster + Bis-molybdopterin mono-guanine dinucleotide + 4252 ATP C10H12N5O13P3 + 8504 GTP C10H12N5O14P3 → FHL_enzyme + 4252 AMP C10H12N5O7P + 4252 Diphosphate + 8504 GDP C10H12N5O11P2 + 8504 Phosphate | cytosol | - | R_gene | -
FLDR2_enzyme | 35 L-Alanine + 5 L-Cysteine + 32 L-Aspartate + 34 L-Glutamate + 16 L-Phenylalanine + 32 Glycine + 12 L-Histidine + 22 L-Isoleucine + 21 L-Lysine + 47 L-Leucine + 10 L-Methionine + 10 L-Asparagine + 19 L-Proline + 17 L-Glutamine + 18 L-Arginine + 17 L-Serine + 28 L-Threonine + 27 L-Valine + 8 L-Tryptophan + 14 L-Tyrosine + FAD + FMN C17H19N4O9P + 424 ATP C10H12N5O13P3 + 848 GTP C10H12N5O14P3 → FLDR2_enzyme + 424 AMP C10H12N5O7P + 424 Diphosphate + 848 GDP C10H12N5O11P2 + 848 Phosphate | cytosol | - | R_gene | -
FMNAT_enzyme | 28 L-Alanine + 4 L-Cysteine + 16 L-Aspartate + 19 L-Glutamate + 17 L-Phenylalanine + 29 Glycine + 8 L-Histidine + 13 L-Isoleucine + 13 L-Lysine + 42 L-Leucine + 5 L-Methionine + 8 L-Asparagine + 13 L-Proline + 15 L-Glutamine + 29 L-Arginine + 9 L-Serine + 14 L-Threonine + 26 L-Valine + 5 L-Tyrosine + 313 ATP C10H12N5O13P3 + 626 GTP C10H12N5O14P3 → FMNAT_enzyme + 313 AMP C10H12N5O7P + 313 Diphosphate + 626 GDP C10H12N5O11P2 + 626 Phosphate | cytosol | - | R_gene | -
FORtppi_enzyme | 29 L-Alanine + 5 L-Cysteine + 8 L-Aspartate + 8 L-Glutamate + 19 L-Phenylalanine + 26 Glycine + 8 L-Histidine + 21 L-Isoleucine + 10 L-Lysine + 33 L-Leucine + 15 L-Methionine + 13 L-Asparagine + 9 L-Proline + 3 L-Glutamine + 4 L-Arginine + 13 L-Serine + 19 L-Threonine + 27 L-Valine + 7 L-Tryptophan + 8 L-Tyrosine + 285 ATP C10H12N5O13P3 + 570 GTP C10H12N5O14P3 → FORtppi_enzyme + 285 AMP C10H12N5O7P + 285 Diphosphate + 570 GDP C10H12N5O11P2 + 570 Phosphate | cytosol | - | R_gene | -
FRD2_enzyme | 109 L-Alanine + 22 L-Cysteine + 54 L-Aspartate + 65 L-Glutamate + 46 L-Phenylalanine + 97 Glycine + 33 L-Histidine + 60 L-Isoleucine + 54 L-Lysine + 97 L-Leucine + 40 L-Methionine + 42 L-Asparagine + 53 L-Proline + 33 L-Glutamine + 56 L-Arginine + 41 L-Serine + 61 L-Threonine + 79 L-Valine + 20 L-Tryptophan + 34 L-Tyrosine + 2 [4Fe-4S] iron-sulfur cluster + FAD + [2Fe-2S] iron-sulfur cluster + 1096 ATP C10H12N5O13P3 + 2192 GTP C10H12N5O14P3 → FRD2_enzyme + 1096 AMP C10H12N5O7P + 1096 Diphosphate + 2192 GDP C10H12N5O11P2 + 2192 Phosphate | cytosol | - | R_gene | -
FRD3_enzyme | 109 L-Alanine + 22 L-Cysteine + 54 L-Aspartate + 65 L-Glutamate + 46 L-Phenylalanine + 97 Glycine + 33 L-Histidine + 60 L-Isoleucine + 54 L-Lysine + 97 L-Leucine + 40 L-Methionine + 42 L-Asparagine + 53 L-Proline + 33 L-Glutamine + 56 L-Arginine + 41 L-Serine + 61 L-Threonine + 79 L-Valine + 20 L-Tryptophan + 34 L-Tyrosine + 2 [4Fe-4S] iron-sulfur cluster + FAD + [2Fe-2S] iron-sulfur cluster + 1096 ATP C10H12N5O13P3 + 2192 GTP C10H12N5O14P3 → FRD3_enzyme + 1096 AMP C10H12N5O7P + 1096 Diphosphate + 2192 GDP C10H12N5O11P2 + 2192 Phosphate | cytosol | - | R_gene | -
FUM_enzyme | 106 L-Alanine + 18 L-Cysteine + 58 L-Aspartate + 72 L-Glutamate + 34 L-Phenylalanine + 100 Glycine + 30 L-Histidine + 62 L-Isoleucine + 76 L-Lysine + 102 L-Leucine + 22 L-Methionine + 42 L-Asparagine + 54 L-Proline + 60 L-Glutamine + 34 L-Arginine + 50 L-Serine + 58 L-Threonine + 60 L-Valine + 6 L-Tryptophan + 52 L-Tyrosine + 2 [4Fe-4S] iron-sulfur cluster + 1096 ATP C10H12N5O13P3 + 2192 GTP C10H12N5O14P3 → FUM_enzyme + 1096 AMP C10H12N5O7P + 1096 Diphosphate + 2192 GDP C10H12N5O11P2 + 2192 Phosphate | cytosol | - | R_gene | -
G1PACT_enzyme | 135 L-Alanine + 12 L-Cysteine + 87 L-Aspartate + 78 L-Glutamate + 21 L-Phenylalanine + 147 Glycine + 36 L-Histidine + 90 L-Isoleucine + 75 L-Lysine + 135 L-Leucine + 27 L-Methionine + 72 L-Asparagine + 39 L-Proline + 60 L-Glutamine + 72 L-Arginine + 33 L-Serine + 90 L-Threonine + 117 L-Valine + 9 L-Tryptophan + 33 L-Tyrosine + 3 Magnesium + 1368 ATP C10H12N5O13P3 + 2736 GTP C10H12N5O14P3 → G1PACT_enzyme + 1368 AMP C10H12N5O7P + 1368 Diphosphate + 2736 GDP C10H12N5O11P2 + 2736 Phosphate | cytosol | - | R_gene | -
G1SAT_enzyme | 104 L-Alanine + 20 L-Cysteine + 44 L-Aspartate + 56 L-Glutamate + 42 L-Phenylalanine + 92 Glycine + 16 L-Histidine + 40 L-Isoleucine + 22 L-Lysine + 72 L-Leucine + 38 L-Methionine + 28 L-Asparagine + 48 L-Proline + 16 L-Glutamine + 36 L-Arginine + 32 L-Serine + 44 L-Threonine + 72 L-Valine + 2 L-Tryptophan + 28 L-Tyrosine + 2 Pyridoxine 5'-phosphate + 852 ATP C10H12N5O13P3 + 1704 GTP C10H12N5O14P3 → G1SAT_enzyme + 852 AMP C10H12N5O7P + 852 Diphosphate + 1704 GDP C10H12N5O11P2 + 1704 Phosphate | cytosol | - | R_gene | -
G3PD2_enzyme | 42 L-Alanine + 4 L-Cysteine + 18 L-Aspartate + 19 L-Glutamate + 11 L-Phenylalanine + 34 Glycine + 8 L-Histidine + 16 L-Isoleucine + 9 L-Lysine + 38 L-Leucine + 11 L-Methionine + 12 L-Asparagine + 13 L-Proline + 14 L-Glutamine + 24 L-Arginine + 16 L-Serine + 20 L-Threonine + 23 L-Valine + 2 L-Tryptophan + 5 L-Tyrosine + 339 ATP C10H12N5O13P3 + 678 GTP C10H12N5O14P3 → G3PD2_enzyme + 339 AMP C10H12N5O7P + 339 Diphosphate + 678 GDP C10H12N5O11P2 + 678 Phosphate | cytosol | - | R_gene | -
G3PD5_enzyme | 129 L-Alanine + 42 L-Cysteine + 69 L-Aspartate + 78 L-Glutamate + 36 L-Phenylalanine + 111 Glycine + 31 L-Histidine + 76 L-Isoleucine + 50 L-Lysine + 154 L-Leucine + 21 L-Methionine + 46 L-Asparagine + 70 L-Proline + 62 L-Glutamine + 94 L-Arginine + 68 L-Serine + 84 L-Threonine + 93 L-Valine + 20 L-Tryptophan + 23 L-Tyrosine + FAD + 2 FMN C17H19N4O9P + 1357 ATP C10H12N5O13P3 + 2714 GTP C10H12N5O14P3 → G3PD5_enzyme + 1357 AMP C10H12N5O7P + 1357 Diphosphate + 2714 GDP C10H12N5O11P2 + 2714 Phosphate | cytosol | - | R_gene | -
G5SD_enzyme | 108 L-Alanine + 14 L-Cysteine + 58 L-Aspartate + 48 L-Glutamate + 10 L-Phenylalanine + 62 Glycine + 14 L-Histidine + 54 L-Isoleucine + 38 L-Lysine + 86 L-Leucine + 18 L-Methionine + 34 L-Asparagine + 24 L-Proline + 36 L-Glutamine + 50 L-Arginine + 44 L-Serine + 42 L-Threonine + 76 L-Valine + 2 L-Tryptophan + 16 L-Tyrosine + 834 ATP C10H12N5O13P3 + 1668 GTP C10H12N5O14P3 → G5SD_enzyme + 834 AMP C10H12N5O7P + 834 Diphosphate + 1668 GDP C10H12N5O11P2 + 1668 Phosphate | cytosol | - | R_gene | -
G6PDH2r_enzyme | 41 L-Alanine + 6 L-Cysteine + 34 L-Aspartate + 35 L-Glutamate + 18 L-Phenylalanine + 30 Glycine + 6 L-Histidine + 25 L-Isoleucine + 30 L-Lysine + 48 L-Leucine + 12 L-Methionine + 24 L-Asparagine + 18 L-Proline + 21 L-Glutamine + 31 L-Arginine + 22 L-Serine + 30 L-Threonine + 34 L-Valine + 12 L-Tryptophan + 14 L-Tyrosine + 491 ATP C10H12N5O13P3 + 982 GTP C10H12N5O14P3 → G6PDH2r_enzyme + 491 AMP C10H12N5O7P + 491 Diphosphate + 982 GDP C10H12N5O11P2 + 982 Phosphate | cytosol | - | R_gene | -
GAPD_enzyme | 140 L-Alanine + 12 L-Cysteine + 100 L-Aspartate + 60 L-Glutamate + 44 L-Phenylalanine + 120 Glycine + 24 L-Histidine + 80 L-Isoleucine + 108 L-Lysine + 80 L-Leucine + 32 L-Methionine + 72 L-Asparagine + 36 L-Proline + 20 L-Glutamine + 48 L-Arginine + 60 L-Serine + 108 L-Threonine + 136 L-Valine + 12 L-Tryptophan + 32 L-Tyrosine + 1324 ATP C10H12N5O13P3 + 2648 GTP C10H12N5O14P3 → GAPD_enzyme + 1324 AMP C10H12N5O7P + 1324 Diphosphate + 2648 GDP C10H12N5O11P2 + 2648 Phosphate | cytosol | - | R_gene | -
GARFT_enzyme | 25 L-Alanine + L-Cysteine + 15 L-Aspartate + 12 L-Glutamate + 8 L-Phenylalanine + 16 Glycine + 10 L-Histidine + 15 L-Isoleucine + 7 L-Lysine + 19 L-Leucine + 4 L-Methionine + 8 L-Asparagine + 10 L-Proline + 8 L-Glutamine + 11 L-Arginine + 11 L-Serine + 9 L-Threonine + 15 L-Valine + 2 L-Tryptophan + 6 L-Tyrosine + 212 ATP C10H12N5O13P3 + 424 GTP C10H12N5O14P3 → GARFT_enzyme + 212 AMP C10H12N5O7P + 212 Diphosphate + 424 GDP C10H12N5O11P2 + 424 Phosphate | cytosol | - | R_gene | -
GCALDD_enzyme | 236 L-Alanine + 12 L-Cysteine + 88 L-Aspartate + 156 L-Glutamate + 68 L-Phenylalanine + 168 Glycine + 20 L-Histidine + 144 L-Isoleucine + 88 L-Lysine + 132 L-Leucine + 60 L-Methionine + 80 L-Asparagine + 84 L-Proline + 80 L-Glutamine + 100 L-Arginine + 80 L-Serine + 76 L-Threonine + 160 L-Valine + 28 L-Tryptophan + 56 L-Tyrosine + 1916 ATP C10H12N5O13P3 + 3832 GTP C10H12N5O14P3 → GCALDD_enzyme + 1916 AMP C10H12N5O7P + 1916 Diphosphate + 3832 GDP C10H12N5O11P2 + 3832 Phosphate | cytosol | - | R_gene | -
GF6PTA_enzyme | 118 L-Alanine + 8 L-Cysteine + 60 L-Aspartate + 102 L-Glutamate + 26 L-Phenylalanine + 98 Glycine + 48 L-Histidine + 86 L-Isoleucine + 46 L-Lysine + 142 L-Leucine + 28 L-Methionine + 38 L-Asparagine + 42 L-Proline + 44 L-Glutamine + 72 L-Arginine + 76 L-Serine + 56 L-Threonine + 86 L-Valine + 6 L-Tryptophan + 36 L-Tyrosine + 1218 ATP C10H12N5O13P3 + 2436 GTP C10H12N5O14P3 → GF6PTA_enzyme + 1218 AMP C10H12N5O7P + 1218 Diphosphate + 2436 GDP C10H12N5O11P2 + 2436 Phosphate | cytosol | - | R_gene | -
GHMT2r_enzyme | 94 L-Alanine + 6 L-Cysteine + 42 L-Aspartate + 58 L-Glutamate + 22 L-Phenylalanine + 82 Glycine + 26 L-Histidine + 42 L-Isoleucine + 58 L-Lysine + 62 L-Leucine + 24 L-Methionine + 36 L-Asparagine + 38 L-Proline + 28 L-Glutamine + 28 L-Arginine + 34 L-Serine + 36 L-Threonine + 72 L-Valine + 6 L-Tryptophan + 40 L-Tyrosine + 2 Pyridoxine 5'-phosphate + 834 ATP C10H12N5O13P3 + 1668 GTP C10H12N5O14P3 → GHMT2r_enzyme + 834 AMP C10H12N5O7P + 834 Diphosphate + 1668 GDP C10H12N5O11P2 + 1668 Phosphate | cytosol | - | R_gene | -
GK1_enzyme | 38 L-Alanine + 30 L-Aspartate + 28 L-Glutamate + 16 L-Phenylalanine + 22 Glycine + 16 L-Histidine + 28 L-Isoleucine + 18 L-Lysine + 36 L-Leucine + 12 L-Methionine + 6 L-Asparagine + 14 L-Proline + 28 L-Glutamine + 32 L-Arginine + 28 L-Serine + 20 L-Threonine + 24 L-Valine + 2 L-Tryptophan + 16 L-Tyrosine + 414 ATP C10H12N5O13P3 + 828 GTP C10H12N5O14P3 → GK1_enzyme + 414 AMP C10H12N5O7P + 414 Diphosphate + 828 GDP C10H12N5O11P2 + 828 Phosphate | cytosol | - | R_gene | -
GLCptspp_enzyme | 264 L-Alanine + 14 L-Cysteine + 120 L-Aspartate + 176 L-Glutamate + 112 L-Phenylalanine + 194 Glycine + 40 L-Histidine + 212 L-Isoleucine + 136 L-Lysine + 224 L-Leucine + 71 L-Methionine + 72 L-Asparagine + 85 L-Proline + 67 L-Glutamine + 90 L-Arginine + 124 L-Serine + 119 L-Threonine + 176 L-Valine + 16 L-Tryptophan + 46 L-Tyrosine + 2 Magnesium + Zinc + 2358 ATP C10H12N5O13P3 + 4716 GTP C10H12N5O14P3 → GLCptspp_enzyme + 2358 AMP C10H12N5O7P + 2358 Diphosphate + 4716 GDP C10H12N5O11P2 + 4716 Phosphate | cytosol | - | R_gene | -
GLCt2pp_enzyme | 49 L-Alanine + 3 L-Cysteine + 11 L-Aspartate + 18 L-Glutamate + 29 L-Phenylalanine + 41 Glycine + 6 L-Histidine + 36 L-Isoleucine + 17 L-Lysine + 60 L-Leucine + 23 L-Methionine + 14 L-Asparagine + 14 L-Proline + 12 L-Glutamine + 21 L-Arginine + 27 L-Serine + 27 L-Threonine + 34 L-Valine + 12 L-Tryptophan + 10 L-Tyrosine + 464 ATP C10H12N5O13P3 + 928 GTP C10H12N5O14P3 → GLCt2pp_enzyme + 464 AMP C10H12N5O7P + 464 Diphosphate + 928 GDP C10H12N5O11P2 + 928 Phosphate | cytosol | - | R_gene | -
GLCtex_copy1_enzyme | 93 L-Alanine + 93 L-Aspartate + 42 L-Glutamate + 63 L-Phenylalanine + 111 Glycine + 3 L-Histidine + 42 L-Isoleucine + 75 L-Lysine + 69 L-Leucine + 27 L-Methionine + 81 L-Asparagine + 9 L-Proline + 51 L-Glutamine + 36 L-Arginine + 63 L-Serine + 72 L-Threonine + 48 L-Valine + 9 L-Tryptophan + 66 L-Tyrosine + 1053 ATP C10H12N5O13P3 + 2106 GTP C10H12N5O14P3 → GLCtex_copy1_enzyme + 1053 AMP C10H12N5O7P + 1053 Diphosphate + 2106 GDP C10H12N5O11P2 + 2106 Phosphate | cytosol | - | R_gene | -
GLNS_enzyme | 540 L-Alanine + 48 L-Cysteine + 372 L-Aspartate + 432 L-Glutamate + 276 L-Phenylalanine + 432 Glycine + 192 L-Histidine + 324 L-Isoleucine + 288 L-Lysine + 384 L-Leucine + 204 L-Methionine + 228 L-Asparagine + 324 L-Proline + 120 L-Glutamine + 276 L-Arginine + 336 L-Serine + 240 L-Threonine + 384 L-Valine + 24 L-Tryptophan + 204 L-Tyrosine + 24 Magnesium + 5628 ATP C10H12N5O13P3 + 11256 GTP C10H12N5O14P3 → GLNS_enzyme + 5628 AMP C10H12N5O7P + 5628 Diphosphate + 11256 GDP C10H12N5O11P2 + 11256 Phosphate | cytosol | - | R_gene | -
GLU5K_enzyme | 180 L-Alanine + 12 L-Cysteine + 96 L-Aspartate + 72 L-Glutamate + 20 L-Phenylalanine + 148 Glycine + 40 L-Histidine + 124 L-Isoleucine + 44 L-Lysine + 156 L-Leucine + 24 L-Methionine + 52 L-Asparagine + 44 L-Proline + 52 L-Glutamine + 104 L-Arginine + 88 L-Serine + 76 L-Threonine + 100 L-Valine + 8 L-Tryptophan + 28 L-Tyrosine + 1468 ATP C10H12N5O13P3 + 2936 GTP C10H12N5O14P3 → GLU5K_enzyme + 1468 AMP C10H12N5O7P + 1468 Diphosphate + 2936 GDP C10H12N5O11P2 + 2936 Phosphate | cytosol | - | R_gene | -
GLUDy_enzyme | 282 L-Alanine + 24 L-Cysteine + 114 L-Aspartate + 186 L-Glutamate + 132 L-Phenylalanine + 294 Glycine + 60 L-Histidine + 102 L-Isoleucine + 132 L-Lysine + 210 L-Leucine + 108 L-Methionine + 102 L-Asparagine + 90 L-Proline + 138 L-Glutamine + 132 L-Arginine + 132 L-Serine + 132 L-Threonine + 222 L-Valine + 30 L-Tryptophan + 60 L-Tyrosine + 2682 ATP C10H12N5O13P3 + 5364 GTP C10H12N5O14P3 → GLUDy_enzyme + 2682 AMP C10H12N5O7P + 2682 Diphosphate + 5364 GDP C10H12N5O11P2 + 5364 Phosphate | cytosol | - | R_gene | -
GLUPRT_enzyme | 188 L-Alanine + 28 L-Cysteine + 144 L-Aspartate + 136 L-Glutamate + 88 L-Phenylalanine + 140 Glycine + 40 L-Histidine + 168 L-Isoleucine + 68 L-Lysine + 152 L-Leucine + 48 L-Methionine + 124 L-Asparagine + 76 L-Proline + 76 L-Glutamine + 156 L-Arginine + 92 L-Serine + 80 L-Threonine + 144 L-Valine + 4 L-Tryptophan + 68 L-Tyrosine + 4 Magnesium + 2020 ATP C10H12N5O13P3 + 4040 GTP C10H12N5O14P3 → GLUPRT_enzyme + 2020 AMP C10H12N5O7P + 2020 Diphosphate + 4040 GDP C10H12N5O11P2 + 4040 Phosphate | cytosol | - | R_gene | -
GLUR_enzyme | 36 L-Alanine + 5 L-Cysteine + 12 L-Aspartate + 23 L-Glutamate + 10 L-Phenylalanine + 17 Glycine + 6 L-Histidine + 11 L-Isoleucine + 10 L-Lysine + 37 L-Leucine + 6 L-Methionine + 6 L-Asparagine + 19 L-Proline + 7 L-Glutamine + 16 L-Arginine + 11 L-Serine + 17 L-Threonine + 27 L-Valine + 2 L-Tryptophan + 7 L-Tyrosine + 285 ATP C10H12N5O13P3 + 570 GTP C10H12N5O14P3 → GLUR_enzyme + 285 AMP C10H12N5O7P + 285 Diphosphate + 570 GDP C10H12N5O11P2 + 570 Phosphate | cytosol | - | R_gene | -
GLUTRR_enzyme | 100 L-Alanine + 6 L-Cysteine + 50 L-Aspartate + 68 L-Glutamate + 14 L-Phenylalanine + 36 Glycine + 18 L-Histidine + 48 L-Isoleucine + 36 L-Lysine + 104 L-Leucine + 20 L-Methionine + 26 L-Asparagine + 20 L-Proline + 50 L-Glutamine + 60 L-Arginine + 64 L-Serine + 36 L-Threonine + 60 L-Valine + 8 L-Tryptophan + 12 L-Tyrosine + 836 ATP C10H12N5O13P3 + 1672 GTP C10H12N5O14P3 → GLUTRR_enzyme + 836 AMP C10H12N5O7P + 836 Diphosphate + 1672 GDP C10H12N5O11P2 + 1672 Phosphate | cytosol | - | R_gene | -
GLUTRS_enzyme | 41 L-Alanine + 7 L-Cysteine + 34 L-Aspartate + 39 L-Glutamate + 15 L-Phenylalanine + 28 Glycine + 19 L-Histidine + 26 L-Isoleucine + 24 L-Lysine + 38 L-Leucine + 12 L-Methionine + 20 L-Asparagine + 20 L-Proline + 18 L-Glutamine + 32 L-Arginine + 19 L-Serine + 23 L-Threonine + 30 L-Valine + 8 L-Tryptophan + 18 L-Tyrosine + Zinc + 471 ATP C10H12N5O13P3 + 942 GTP C10H12N5O14P3 → GLUTRS_enzyme + 471 AMP C10H12N5O7P + 471 Diphosphate + 942 GDP C10H12N5O11P2 + 942 Phosphate | cytosol | - | R_gene | -
GLXCL_enzyme | 296 L-Alanine + 48 L-Cysteine + 124 L-Aspartate + 148 L-Glutamate + 88 L-Phenylalanine + 176 Glycine + 64 L-Histidine + 156 L-Isoleucine + 92 L-Lysine + 172 L-Leucine + 92 L-Methionine + 76 L-Asparagine + 124 L-Proline + 104 L-Glutamine + 128 L-Arginine + 80 L-Serine + 100 L-Threonine + 224 L-Valine + 16 L-Tryptophan + 64 L-Tyrosine + 4 Magnesium + 4 Thiamine diphosphate + 2372 ATP C10H12N5O13P3 + 4744 GTP C10H12N5O14P3 → GLXCL_enzyme + 2372 AMP C10H12N5O7P + 2372 Diphosphate + 4744 GDP C10H12N5O11P2 + 4744 Phosphate | cytosol | - | R_gene | -
GLYCDx_enzyme | 456 L-Alanine + 56 L-Cysteine + 128 L-Aspartate + 232 L-Glutamate + 80 L-Phenylalanine + 280 Glycine + 72 L-Histidine + 176 L-Isoleucine + 104 L-Lysine + 296 L-Leucine + 56 L-Methionine + 80 L-Asparagine + 128 L-Proline + 104 L-Glutamine + 96 L-Arginine + 96 L-Serine + 176 L-Threonine + 216 L-Valine + 24 L-Tryptophan + 80 L-Tyrosine + 8 Zinc + 2936 ATP C10H12N5O13P3 + 5872 GTP C10H12N5O14P3 → GLYCDx_enzyme + 2936 AMP C10H12N5O7P + 2936 Diphosphate + 5872 GDP C10H12N5O11P2 + 5872 Phosphate | cytosol | - | R_gene | -
GLYCK_enzyme | 58 L-Alanine + 9 L-Cysteine + 18 L-Aspartate + 21 L-Glutamate + 11 L-Phenylalanine + 50 Glycine + 4 L-Histidine + 29 L-Isoleucine + 13 L-Lysine + 32 L-Leucine + 11 L-Methionine + 19 L-Asparagine + 15 L-Proline + 16 L-Glutamine + 11 L-Arginine + 14 L-Serine + 13 L-Threonine + 33 L-Valine + 4 L-Tyrosine + Magnesium + 381 ATP C10H12N5O13P3 + 762 GTP C10H12N5O14P3 → GLYCK_enzyme + 381 AMP C10H12N5O7P + 381 Diphosphate + 762 GDP C10H12N5O11P2 + 762 Phosphate | cytosol | - | R_gene | -
GLYCL_enzyme | 379 L-Alanine + 39 L-Cysteine + 185 L-Aspartate + 231 L-Glutamate + 102 L-Phenylalanine + 286 Glycine + 101 L-Histidine + 216 L-Isoleucine + 165 L-Lysine + 286 L-Leucine + 104 L-Methionine + 115 L-Asparagine + 157 L-Proline + 126 L-Glutamine + 145 L-Arginine + 149 L-Serine + 180 L-Threonine + 271 L-Valine + 29 L-Tryptophan + 89 L-Tyrosine + 2 Pyridoxine 5'-phosphate + 2 FAD + 3355 ATP C10H12N5O13P3 + 6710 GTP C10H12N5O14P3 → GLYCL_enzyme + 3355 AMP C10H12N5O7P + 3355 Diphosphate + 6710 GDP C10H12N5O11P2 + 6710 Phosphate | cytosol | - | R_gene | -
GLYCTO4_enzyme | 120 L-Alanine + 34 L-Cysteine + 60 L-Aspartate + 93 L-Glutamate + 33 L-Phenylalanine + 114 Glycine + 33 L-Histidine + 60 L-Isoleucine + 42 L-Lysine + 154 L-Leucine + 28 L-Methionine + 40 L-Asparagine + 73 L-Proline + 52 L-Glutamine + 87 L-Arginine + 53 L-Serine + 56 L-Threonine + 87 L-Valine + 12 L-Tryptophan + 25 L-Tyrosine + FAD + 1256 ATP C10H12N5O13P3 + 2512 GTP C10H12N5O14P3 → GLYCTO4_enzyme + 1256 AMP C10H12N5O7P + 1256 Diphosphate + 2512 GDP C10H12N5O11P2 + 2512 Phosphate | cytosol | - | R_gene | -
GLYCtpp_enzyme | 136 L-Alanine + 24 L-Cysteine + 32 L-Aspartate + 36 L-Glutamate + 84 L-Phenylalanine + 128 Glycine + 20 L-Histidine + 84 L-Isoleucine + 32 L-Lysine + 120 L-Leucine + 24 L-Methionine + 28 L-Asparagine + 60 L-Proline + 28 L-Glutamine + 28 L-Arginine + 48 L-Serine + 60 L-Threonine + 104 L-Valine + 20 L-Tryptophan + 28 L-Tyrosine + 8 Magnesium + 1124 ATP C10H12N5O13P3 + 2248 GTP C10H12N5O14P3 → GLYCtpp_enzyme + 1124 AMP C10H12N5O7P + 1124 Diphosphate + 2248 GDP C10H12N5O11P2 + 2248 Phosphate | cytosol | - | R_gene | -
GLYK_enzyme | 184 L-Alanine + 20 L-Cysteine + 108 L-Aspartate + 160 L-Glutamate + 56 L-Phenylalanine + 172 Glycine + 36 L-Histidine + 136 L-Isoleucine + 88 L-Lysine + 144 L-Leucine + 60 L-Methionine + 80 L-Asparagine + 56 L-Proline + 80 L-Glutamine + 128 L-Arginine + 84 L-Serine + 148 L-Threonine + 144 L-Valine + 52 L-Tryptophan + 72 L-Tyrosine + 2008 ATP C10H12N5O13P3 + 4016 GTP C10H12N5O14P3 → GLYK_enzyme + 2008 AMP C10H12N5O7P + 2008 Diphosphate + 4016 GDP C10H12N5O11P2 + 4016 Phosphate | cytosol | - | R_gene | -
GLYOX3_enzyme | 32 L-Alanine + 2 L-Cysteine + 19 L-Aspartate + 15 L-Glutamate + 15 L-Phenylalanine + 21 Glycine + 11 L-Histidine + 14 L-Isoleucine + 18 L-Lysine + 27 L-Leucine + 8 L-Methionine + 12 L-Asparagine + 19 L-Proline + 8 L-Glutamine + 7 L-Arginine + 15 L-Serine + 12 L-Threonine + 13 L-Valine + 3 L-Tryptophan + 12 L-Tyrosine + Zinc + 283 ATP C10H12N5O13P3 + 566 GTP C10H12N5O14P3 → GLYOX3_enzyme + 283 AMP C10H12N5O7P + 283 Diphosphate + 566 GDP C10H12N5O11P2 + 566 Phosphate | cytosol | - | R_gene | -
GMPS2_enzyme | 80 L-Alanine + 14 L-Cysteine + 68 L-Aspartate + 86 L-Glutamate + 46 L-Phenylalanine + 86 Glycine + 30 L-Histidine + 62 L-Isoleucine + 48 L-Lysine + 92 L-Leucine + 30 L-Methionine + 30 L-Asparagine + 46 L-Proline + 28 L-Glutamine + 64 L-Arginine + 48 L-Serine + 42 L-Threonine + 106 L-Valine + 16 L-Tryptophan + 28 L-Tyrosine + 1050 ATP C10H12N5O13P3 + 2100 GTP C10H12N5O14P3 → GMPS2_enzyme + 1050 AMP C10H12N5O7P + 1050 Diphosphate + 2100 GDP C10H12N5O11P2 + 2100 Phosphate | cytosol | - | R_gene | -
GND_enzyme | 102 L-Alanine + 4 L-Cysteine + 54 L-Aspartate + 68 L-Glutamate + 34 L-Phenylalanine + 82 Glycine + 8 L-Histidine + 70 L-Isoleucine + 56 L-Lysine + 80 L-Leucine + 14 L-Methionine + 40 L-Asparagine + 32 L-Proline + 42 L-Glutamine + 40 L-Arginine + 50 L-Serine + 44 L-Threonine + 58 L-Valine + 8 L-Tryptophan + 50 L-Tyrosine + 936 ATP C10H12N5O13P3 + 1872 GTP C10H12N5O14P3 → GND_enzyme + 936 AMP C10H12N5O7P + 936 Diphosphate + 1872 GDP C10H12N5O11P2 + 1872 Phosphate | cytosol | - | R_gene | -
GRTT_enzyme | 42 L-Alanine + 4 L-Cysteine + 28 L-Aspartate + 12 L-Glutamate + 8 L-Phenylalanine + 23 Glycine + 7 L-Histidine + 15 L-Isoleucine + 13 L-Lysine + 39 L-Leucine + 7 L-Methionine + 5 L-Asparagine + 12 L-Proline + 18 L-Glutamine + 18 L-Arginine + 16 L-Serine + 12 L-Threonine + 14 L-Valine + 6 L-Tyrosine + 3 Magnesium + 299 ATP C10H12N5O13P3 + 598 GTP C10H12N5O14P3 → GRTT_enzyme + 299 AMP C10H12N5O7P + 299 Diphosphate + 598 GDP C10H12N5O11P2 + 598 Phosphate | cytosol | - | R_gene | -
GRXR_enzyme | 24 L-Alanine + 6 L-Cysteine + 10 L-Aspartate + 22 L-Glutamate + 6 L-Phenylalanine + 14 Glycine + 18 L-Isoleucine + 14 L-Lysine + 20 L-Leucine + 6 L-Methionine + 6 L-Asparagine + 16 L-Proline + 18 L-Glutamine + 8 L-Arginine + 10 L-Serine + 8 L-Threonine + 10 L-Valine + 4 L-Tryptophan + 10 L-Tyrosine + 230 ATP C10H12N5O13P3 + 460 GTP C10H12N5O14P3 → GRXR_enzyme + 230 AMP C10H12N5O7P + 230 Diphosphate + 460 GDP C10H12N5O11P2 + 460 Phosphate | cytosol | - | R_gene | -
GTHOr_enzyme | 88 L-Alanine + 12 L-Cysteine + 48 L-Aspartate + 60 L-Glutamate + 30 L-Phenylalanine + 88 Glycine + 28 L-Histidine + 66 L-Isoleucine + 48 L-Lysine + 54 L-Leucine + 24 L-Methionine + 46 L-Asparagine + 40 L-Proline + 18 L-Glutamine + 36 L-Arginine + 32 L-Serine + 64 L-Threonine + 80 L-Valine + 6 L-Tryptophan + 32 L-Tyrosine + 2 FAD + 900 ATP C10H12N5O13P3 + 1800 GTP C10H12N5O14P3 → GTHOr_enzyme + 900 AMP C10H12N5O7P + 900 Diphosphate + 1800 GDP C10H12N5O11P2 + 1800 Phosphate | cytosol | - | R_gene | -
GTPCI_enzyme | 180 L-Alanine + 20 L-Cysteine + 120 L-Aspartate + 130 L-Glutamate + 70 L-Phenylalanine + 90 Glycine + 100 L-Histidine + 160 L-Isoleucine + 110 L-Lysine + 230 L-Leucine + 80 L-Methionine + 90 L-Asparagine + 80 L-Proline + 90 L-Glutamine + 130 L-Arginine + 130 L-Serine + 200 L-Threonine + 170 L-Valine + 40 L-Tyrosine + 2220 ATP C10H12N5O13P3 + 4440 GTP C10H12N5O14P3 → GTPCI_enzyme + 2220 AMP C10H12N5O7P + 2220 Diphosphate + 4440 GDP C10H12N5O11P2 + 4440 Phosphate | cytosol | - | R_gene | -
GTPCII2_enzyme | 34 L-Alanine + 8 L-Cysteine + 22 L-Aspartate + 32 L-Glutamate + 14 L-Phenylalanine + 34 Glycine + 16 L-Histidine + 18 L-Isoleucine + 18 L-Lysine + 54 L-Leucine + 8 L-Methionine + 22 L-Asparagine + 12 L-Proline + 14 L-Glutamine + 22 L-Arginine + 6 L-Serine + 20 L-Threonine + 26 L-Valine + 2 L-Tryptophan + 10 L-Tyrosine + 2 Zinc + 392 ATP C10H12N5O13P3 + 784 GTP C10H12N5O14P3 → GTPCII2_enzyme + 392 AMP C10H12N5O7P + 392 Diphosphate + 784 GDP C10H12N5O11P2 + 784 Phosphate | cytosol | - | R_gene | -
HACD1_enzyme | 164 L-Alanine + 10 L-Cysteine + 88 L-Aspartate + 100 L-Glutamate + 60 L-Phenylalanine + 124 Glycine + 22 L-Histidine + 74 L-Isoleucine + 108 L-Lysine + 148 L-Leucine + 42 L-Methionine + 48 L-Asparagine + 80 L-Proline + 48 L-Glutamine + 62 L-Arginine + 52 L-Serine + 60 L-Threonine + 116 L-Valine + 16 L-Tryptophan + 36 L-Tyrosine + 1458 ATP C10H12N5O13P3 + 2916 GTP C10H12N5O14P3 → HACD1_enzyme + 1458 AMP C10H12N5O7P + 1458 Diphosphate + 2916 GDP C10H12N5O11P2 + 2916 Phosphate | cytosol | - | R_gene | -
HACD2_enzyme | 164 L-Alanine + 10 L-Cysteine + 88 L-Aspartate + 100 L-Glutamate + 60 L-Phenylalanine + 124 Glycine + 22 L-Histidine + 74 L-Isoleucine + 108 L-Lysine + 148 L-Leucine + 42 L-Methionine + 48 L-Asparagine + 80 L-Proline + 48 L-Glutamine + 62 L-Arginine + 52 L-Serine + 60 L-Threonine + 116 L-Valine + 16 L-Tryptophan + 36 L-Tyrosine + 1458 ATP C10H12N5O13P3 + 2916 GTP C10H12N5O14P3 → HACD2_enzyme + 1458 AMP C10H12N5O7P + 1458 Diphosphate + 2916 GDP C10H12N5O11P2 + 2916 Phosphate | cytosol | - | R_gene | -
HACD3_enzyme | 164 L-Alanine + 10 L-Cysteine + 88 L-Aspartate + 100 L-Glutamate + 60 L-Phenylalanine + 124 Glycine + 22 L-Histidine + 74 L-Isoleucine + 108 L-Lysine + 148 L-Leucine + 42 L-Methionine + 48 L-Asparagine + 80 L-Proline + 48 L-Glutamine + 62 L-Arginine + 52 L-Serine + 60 L-Threonine + 116 L-Valine + 16 L-Tryptophan + 36 L-Tyrosine + 1458 ATP C10H12N5O13P3 + 2916 GTP C10H12N5O14P3 → HACD3_enzyme + 1458 AMP C10H12N5O7P + 1458 Diphosphate + 2916 GDP C10H12N5O11P2 + 2916 Phosphate | cytosol | - | R_gene | -
HACD4_enzyme | 164 L-Alanine + 10 L-Cysteine + 88 L-Aspartate + 100 L-Glutamate + 60 L-Phenylalanine + 124 Glycine + 22 L-Histidine + 74 L-Isoleucine + 108 L-Lysine + 148 L-Leucine + 42 L-Methionine + 48 L-Asparagine + 80 L-Proline + 48 L-Glutamine + 62 L-Arginine + 52 L-Serine + 60 L-Threonine + 116 L-Valine + 16 L-Tryptophan + 36 L-Tyrosine + 1458 ATP C10H12N5O13P3 + 2916 GTP C10H12N5O14P3 → HACD4_enzyme + 1458 AMP C10H12N5O7P + 1458 Diphosphate + 2916 GDP C10H12N5O11P2 + 2916 Phosphate | cytosol | - | R_gene | -
HACD5_enzyme | 164 L-Alanine + 10 L-Cysteine + 88 L-Aspartate + 100 L-Glutamate + 60 L-Phenylalanine + 124 Glycine + 22 L-Histidine + 74 L-Isoleucine + 108 L-Lysine + 148 L-Leucine + 42 L-Methionine + 48 L-Asparagine + 80 L-Proline + 48 L-Glutamine + 62 L-Arginine + 52 L-Serine + 60 L-Threonine + 116 L-Valine + 16 L-Tryptophan + 36 L-Tyrosine + 1458 ATP C10H12N5O13P3 + 2916 GTP C10H12N5O14P3 → HACD5_enzyme + 1458 AMP C10H12N5O7P + 1458 Diphosphate + 2916 GDP C10H12N5O11P2 + 2916 Phosphate | cytosol | - | R_gene | -
HACD6_enzyme | 164 L-Alanine + 10 L-Cysteine + 88 L-Aspartate + 100 L-Glutamate + 60 L-Phenylalanine + 124 Glycine + 22 L-Histidine + 74 L-Isoleucine + 108 L-Lysine + 148 L-Leucine + 42 L-Methionine + 48 L-Asparagine + 80 L-Proline + 48 L-Glutamine + 62 L-Arginine + 52 L-Serine + 60 L-Threonine + 116 L-Valine + 16 L-Tryptophan + 36 L-Tyrosine + 1458 ATP C10H12N5O13P3 + 2916 GTP C10H12N5O14P3 → HACD6_enzyme + 1458 AMP C10H12N5O7P + 1458 Diphosphate + 2916 GDP C10H12N5O11P2 + 2916 Phosphate | cytosol | - | R_gene | -
HACD7_enzyme | 164 L-Alanine + 10 L-Cysteine + 88 L-Aspartate + 100 L-Glutamate + 60 L-Phenylalanine + 124 Glycine + 22 L-Histidine + 74 L-Isoleucine + 108 L-Lysine + 148 L-Leucine + 42 L-Methionine + 48 L-Asparagine + 80 L-Proline + 48 L-Glutamine + 62 L-Arginine + 52 L-Serine + 60 L-Threonine + 116 L-Valine + 16 L-Tryptophan + 36 L-Tyrosine + 1458 ATP C10H12N5O13P3 + 2916 GTP C10H12N5O14P3 → HACD7_enzyme + 1458 AMP C10H12N5O7P + 1458 Diphosphate + 2916 GDP C10H12N5O11P2 + 2916 Phosphate | cytosol | - | R_gene | -
HBZOPT_enzyme | 35 L-Alanine + 3 L-Cysteine + 10 L-Aspartate + 7 L-Glutamate + 15 L-Phenylalanine + 19 Glycine + 4 L-Histidine + 18 L-Isoleucine + 11 L-Lysine + 45 L-Leucine + 11 L-Methionine + 10 L-Asparagine + 10 L-Proline + 8 L-Glutamine + 11 L-Arginine + 11 L-Serine + 12 L-Threonine + 26 L-Valine + 13 L-Tryptophan + 11 L-Tyrosine + Magnesium + 290 ATP C10H12N5O13P3 + 580 GTP C10H12N5O14P3 → HBZOPT_enzyme + 290 AMP C10H12N5O7P + 290 Diphosphate + 580 GDP C10H12N5O11P2 + 580 Phosphate | cytosol | - | R_gene | -
HCO3E_enzyme | 24 L-Alanine + 10 L-Cysteine + 22 L-Aspartate + 32 L-Glutamate + 10 L-Phenylalanine + 32 Glycine + 24 L-Histidine + 28 L-Isoleucine + 20 L-Lysine + 56 L-Leucine + 10 L-Methionine + 26 L-Asparagine + 12 L-Proline + 18 L-Glutamine + 24 L-Arginine + 20 L-Serine + 18 L-Threonine + 32 L-Valine + 12 L-Tryptophan + 10 L-Tyrosine + 2 Zinc + 440 ATP C10H12N5O13P3 + 880 GTP C10H12N5O14P3 → HCO3E_enzyme + 440 AMP C10H12N5O7P + 440 Diphosphate + 880 GDP C10H12N5O11P2 + 880 Phosphate | cytosol | - | R_gene | -
HEX1_enzyme | 32 L-Alanine + 6 L-Cysteine + 15 L-Aspartate + 22 L-Glutamate + 15 L-Phenylalanine + 35 Glycine + 12 L-Histidine + 24 L-Isoleucine + 16 L-Lysine + 33 L-Leucine + 6 L-Methionine + 11 L-Asparagine + 13 L-Proline + 3 L-Glutamine + 15 L-Arginine + 15 L-Serine + 12 L-Threonine + 25 L-Valine + 3 L-Tryptophan + 8 L-Tyrosine + 321 ATP C10H12N5O13P3 + 642 GTP C10H12N5O14P3 → HEX1_enzyme + 321 AMP C10H12N5O7P + 321 Diphosphate + 642 GDP C10H12N5O11P2 + 642 Phosphate | cytosol | - | R_gene | -
HISTD_enzyme | 126 L-Alanine + 14 L-Cysteine + 44 L-Aspartate + 56 L-Glutamate + 24 L-Phenylalanine + 48 Glycine + 10 L-Histidine + 44 L-Isoleucine + 34 L-Lysine + 78 L-Leucine + 14 L-Methionine + 26 L-Asparagine + 44 L-Proline + 46 L-Glutamine + 42 L-Arginine + 68 L-Serine + 60 L-Threonine + 72 L-Valine + 4 L-Tryptophan + 14 L-Tyrosine + 2 Zinc + 868 ATP C10H12N5O13P3 + 1736 GTP C10H12N5O14P3 → HISTD_enzyme + 868 AMP C10H12N5O7P + 868 Diphosphate + 1736 GDP C10H12N5O11P2 + 1736 Phosphate | cytosol | - | R_gene | -
HISTP_enzyme | 19 L-Alanine + 6 L-Cysteine + 30 L-Aspartate + 22 L-Glutamate + 18 L-Phenylalanine + 30 Glycine + 12 L-Histidine + 20 L-Isoleucine + 19 L-Lysine + 36 L-Leucine + 12 L-Methionine + 9 L-Asparagine + 13 L-Proline + 17 L-Glutamine + 24 L-Arginine + 14 L-Serine + 21 L-Threonine + 21 L-Valine + 2 L-Tryptophan + 10 L-Tyrosine + Magnesium + Zinc + 355 ATP C10H12N5O13P3 + 710 GTP C10H12N5O14P3 → HISTP_enzyme + 355 AMP C10H12N5O7P + 355 Diphosphate + 710 GDP C10H12N5O11P2 + 710 Phosphate | cytosol | - | R_gene | -
HMBS_enzyme | 34 L-Alanine + 4 L-Cysteine + 19 L-Aspartate + 24 L-Glutamate + 3 L-Phenylalanine + 28 Glycine + 5 L-Histidine + 19 L-Isoleucine + 8 L-Lysine + 42 L-Leucine + 6 L-Methionine + 11 L-Asparagine + 16 L-Proline + 10 L-Glutamine + 27 L-Arginine + 16 L-Serine + 10 L-Threonine + 24 L-Valine + 2 L-Tryptophan + 5 L-Tyrosine + 313 ATP C10H12N5O13P3 + 626 GTP C10H12N5O14P3 → HMBS_enzyme + 313 AMP C10H12N5O7P + 313 Diphosphate + 626 GDP C10H12N5O11P2 + 626 Phosphate | cytosol | - | R_gene | -
HPPK2_enzyme | 13 L-Alanine + 8 L-Aspartate + 12 L-Glutamate + 6 L-Phenylalanine + 8 Glycine + 4 L-Histidine + 9 L-Isoleucine + 5 L-Lysine + 22 L-Leucine + 5 L-Methionine + 8 L-Asparagine + 12 L-Proline + 7 L-Glutamine + 10 L-Arginine + 6 L-Serine + 9 L-Threonine + 8 L-Valine + 3 L-Tryptophan + 4 L-Tyrosine + 159 ATP C10H12N5O13P3 + 318 GTP C10H12N5O14P3 → HPPK2_enzyme + 159 AMP C10H12N5O7P + 159 Diphosphate + 318 GDP C10H12N5O11P2 + 318 Phosphate | cytosol | - | R_gene | -
HSDy_enzyme | 332 L-Alanine + 36 L-Cysteine + 228 L-Aspartate + 176 L-Glutamate + 112 L-Phenylalanine + 252 Glycine + 80 L-Histidine + 136 L-Isoleucine + 80 L-Lysine + 408 L-Leucine + 40 L-Methionine + 88 L-Asparagine + 112 L-Proline + 192 L-Glutamine + 228 L-Arginine + 244 L-Serine + 116 L-Threonine + 264 L-Valine + 48 L-Tryptophan + 68 L-Tyrosine + 3240 ATP C10H12N5O13P3 + 6480 GTP C10H12N5O14P3 → HSDy_enzyme + 3240 AMP C10H12N5O7P + 3240 Diphosphate + 6480 GDP C10H12N5O11P2 + 6480 Phosphate | cytosol | - | R_gene | -
HSK_enzyme | 37 L-Alanine + 9 L-Cysteine + 13 L-Aspartate + 21 L-Glutamate + 10 L-Phenylalanine + 27 Glycine + 6 L-Histidine + 16 L-Isoleucine + 10 L-Lysine + 31 L-Leucine + 10 L-Methionine + 12 L-Asparagine + 16 L-Proline + 14 L-Glutamine + 17 L-Arginine + 17 L-Serine + 9 L-Threonine + 23 L-Valine + 4 L-Tryptophan + 8 L-Tyrosine + 310 ATP C10H12N5O13P3 + 620 GTP C10H12N5O14P3 → HSK_enzyme + 310 AMP C10H12N5O7P + 310 Diphosphate + 620 GDP C10H12N5O11P2 + 620 Phosphate | cytosol | - | R_gene | -
HSST_enzyme | 42 L-Alanine + 4 L-Cysteine + 44 L-Aspartate + 40 L-Glutamate + 34 L-Phenylalanine + 22 Glycine + 22 L-Histidine + 32 L-Isoleucine + 18 L-Lysine + 72 L-Leucine + 8 L-Methionine + 38 L-Asparagine + 42 L-Proline + 28 L-Glutamine + 34 L-Arginine + 28 L-Serine + 36 L-Threonine + 36 L-Valine + 10 L-Tryptophan + 28 L-Tyrosine + 618 ATP C10H12N5O13P3 + 1236 GTP C10H12N5O14P3 → HSST_enzyme + 618 AMP C10H12N5O7P + 618 Diphosphate + 1236 GDP C10H12N5O11P2 + 1236 Phosphate | cytosol | - | R_gene | -
HSTPT_enzyme | 74 L-Alanine + 18 L-Cysteine + 30 L-Aspartate + 52 L-Glutamate + 18 L-Phenylalanine + 40 Glycine + 2 L-Histidine + 48 L-Isoleucine + 24 L-Lysine + 76 L-Leucine + 8 L-Methionine + 30 L-Asparagine + 40 L-Proline + 42 L-Glutamine + 42 L-Arginine + 36 L-Serine + 40 L-Threonine + 56 L-Valine + 8 L-Tryptophan + 28 L-Tyrosine + 2 Pyridoxine 5'-phosphate + 712 ATP C10H12N5O13P3 + 1424 GTP C10H12N5O14P3 → HSTPT_enzyme + 712 AMP C10H12N5O7P + 712 Diphosphate + 1424 GDP C10H12N5O11P2 + 1424 Phosphate | cytosol | - | R_gene | -
I2FE2SR_enzyme | 96 L-Alanine + 12 L-Cysteine + 64 L-Aspartate + 90 L-Glutamate + 24 L-Phenylalanine + 86 Glycine + 30 L-Histidine + 84 L-Isoleucine + 62 L-Lysine + 84 L-Leucine + 38 L-Methionine + 44 L-Asparagine + 34 L-Proline + 28 L-Glutamine + 62 L-Arginine + 72 L-Serine + 42 L-Threonine + 68 L-Valine + 10 L-Tryptophan + 34 L-Tyrosine + 2 Pyridoxine 5'-phosphate + 1064 ATP C10H12N5O13P3 + 2128 GTP C10H12N5O14P3 → I2FE2SR_enzyme + 1064 AMP C10H12N5O7P + 1064 Diphosphate + 2128 GDP C10H12N5O11P2 + 2128 Phosphate | cytosol | - | R_gene | -
I2FE2SS_enzyme | 101 L-Alanine + 14 L-Cysteine + 76 L-Aspartate + 100 L-Glutamate + 29 L-Phenylalanine + 95 Glycine + 33 L-Histidine + 92 L-Isoleucine + 65 L-Lysine + 94 L-Leucine + 39 L-Methionine + 48 L-Asparagine + 35 L-Proline + 35 L-Glutamine + 67 L-Arginine + 77 L-Serine + 49 L-Threonine + 71 L-Valine + 15 L-Tryptophan + 35 L-Tyrosine + 2 Pyridoxine 5'-phosphate + 1170 ATP C10H12N5O13P3 + 2340 GTP C10H12N5O14P3 → I2FE2SS_enzyme + 1170 AMP C10H12N5O7P + 1170 Diphosphate + 2340 GDP C10H12N5O11P2 + 2340 Phosphate | cytosol | - | R_gene | -
I2FE2SS2_enzyme | 101 L-Alanine + 14 L-Cysteine + 76 L-Aspartate + 100 L-Glutamate + 29 L-Phenylalanine + 95 Glycine + 33 L-Histidine + 92 L-Isoleucine + 65 L-Lysine + 94 L-Leucine + 39 L-Methionine + 48 L-Asparagine + 35 L-Proline + 35 L-Glutamine + 67 L-Arginine + 77 L-Serine + 49 L-Threonine + 71 L-Valine + 15 L-Tryptophan + 35 L-Tyrosine + 2 Pyridoxine 5'-phosphate + 1170 ATP C10H12N5O13P3 + 2340 GTP C10H12N5O14P3 → I2FE2SS2_enzyme + 1170 AMP C10H12N5O7P + 1170 Diphosphate + 2340 GDP C10H12N5O11P2 + 2340 Phosphate | cytosol | - | R_gene | -
I2FE2ST_enzyme | 40 L-Alanine + 12 L-Cysteine + 36 L-Aspartate + 40 L-Glutamate + 22 L-Phenylalanine + 44 Glycine + 6 L-Histidine + 26 L-Isoleucine + 38 L-Lysine + 30 L-Leucine + 10 L-Methionine + 24 L-Asparagine + 14 L-Proline + 8 L-Glutamine + 14 L-Arginine + 34 L-Serine + 18 L-Threonine + 42 L-Valine + 2 L-Tryptophan + 10 L-Tyrosine + 4 Fe2+ + 470 ATP C10H12N5O13P3 + 940 GTP C10H12N5O14P3 → I2FE2ST_enzyme + 470 AMP C10H12N5O7P + 470 Diphosphate + 940 GDP C10H12N5O11P2 + 940 Phosphate | cytosol | - | R_gene | -
I4FE4SR_enzyme | 30 L-Alanine + 6 L-Cysteine + 20 L-Aspartate + 24 L-Glutamate + 4 L-Phenylalanine + 18 Glycine + 4 L-Histidine + 22 L-Isoleucine + 24 L-Lysine + 12 L-Leucine + 6 L-Methionine + 14 L-Asparagine + 8 L-Proline + 4 L-Glutamine + 6 L-Arginine + 20 L-Serine + 6 L-Threonine + 18 L-Valine + 2 L-Tryptophan + 8 L-Tyrosine + 256 ATP C10H12N5O13P3 + 512 GTP C10H12N5O14P3 → I4FE4SR_enzyme + 256 AMP C10H12N5O7P + 256 Diphosphate + 512 GDP C10H12N5O11P2 + 512 Phosphate | cytosol | - | R_gene | -